(5Z)-dodecenoate biosynthesis II in an organism or community that the file does not name
Subsystem of GCA_025147325.1 (dienerlab/2026_strain_course), a genome-scale metabolic model of an organism or community that the file does not name. It holds 75 reactions and 6 genes.

1. Dodecanoyl-[acyl-carrier protein]:malonyl-CoA C-acyltransferase(decarboxylating, oxoacyl- and enoyl-reducing) (rxn05324_c0), EC 2.3.1.85, 2.3.1.86
   H+ + NADH + (2E)-Dodecenoyl-[acp] → NAD + Dodecanoyl-ACP  (cytosol)
   Genes: CP102262_1_558 or CP102262_1_865
   KEGG R04724; MetaNetX MNXR109080

2. dodecanoyl-[acyl-carrier-protein]:malonyl-[acyl-carrier-protein] C-acyltransferase (decarboxylating) (rxn05345_c0), EC 2.3.1.85, 2.3.1.86
   H+ + Dodecanoyl-ACP + Malonyl-acyl-carrierprotein- → CO2 + 3-oxotetradecanoyl-acp + ACP  (cytosol)
   Genes: CP102262_1_1100 or CP102262_1_558 or CP102262_1_775 or CP102262_1_865
   KEGG R04726; MetaNetX MNXR109082

3. (3R)-3-Hydroxytetradecanoyl-[acyl-carrier-protein]:NADP+ oxidoreductase (rxn05342_c0), EC 2.3.1.85, 2.3.1.86
   NADP + HMA ⇌ H+ + NADPH + 3-oxotetradecanoyl-acp  (cytosol)
   Genes: CP102262_1_289 or CP102262_1_558 or CP102262_1_865
   KEGG R04566; MetaNetX MNXR94944

4. (3R)-3-Hydroxybutanoyl-[acyl-carrier-protein] hydro-lyase (rxn05329_c0), EC 4.2.1.59
   (R)-3-Hydroxybutanoyl-[acyl-carrier protein] → H2O + But-2-enoyl-[acyl-carrier protein]  (cytosol)
   Genes: CP102262_1_1305
   KEGG R04428; MetaNetX MNXR94886

5. Butyryl-[acyl-carrier protein]:malonyl-CoA C-acyltransferase(decarboxylating, oxoacyl- and enoyl-reducing) (rxn05322_c0), EC 2.3.1.85, 2.3.1.86
   H+ + NADH + But-2-enoyl-[acyl-carrier protein] → NAD + Butyryl-ACP  (cytosol)
   Genes: CP102262_1_558 or CP102262_1_865
   KEGG R04429; MetaNetX MNXR108883

6. butyryl-[acyl-carrier protein]:malonyl-[acyl-carrier-protein] C-acyltransferase (decarboxylating) (rxn05346_c0), EC 2.3.1.85, 2.3.1.86
   H+ + Butyryl-ACP + Malonyl-acyl-carrierprotein- → CO2 + 3-Oxohexanoyl-[acp] + ACP  (cytosol)
   Genes: CP102262_1_1100 or CP102262_1_558 or CP102262_1_775 or CP102262_1_865
   KEGG R04952; MetaNetX MNXR109245

7. (3R)-3-Hydroxyhexanoyl-[acyl-carrier-protein]:NADP+ oxidoreductase (rxn05337_c0), EC 2.3.1.85, 2.3.1.86
   NADP + D-3-Hydroxyhexanoyl-[acp] ⇌ H+ + NADPH + 3-Oxohexanoyl-[acp]  (cytosol)
   Genes: CP102262_1_289 or CP102262_1_558 or CP102262_1_865
   KEGG R04953; MetaNetX MNXR94952

8. 3-hydroxyacyl-[acyl-carrier-protein] dehydratase (n-C4:0) (rxn07981_c0), EC 4.2.1.59
   (R)-3-Hydroxyacyl-[acyl-carrier protein] ⇌ H2O + But-2-enoyl-[acyl-carrier protein]  (cytosol)
   Genes: CP102262_1_1305

9. (3R)-3-Hydroxybutanoyl-[acyl-carrier-protein] hydro-lyase (rxn05330_c0), EC 2.3.1.85, 2.3.1.86
   D-3-Hydroxyhexanoyl-[acp] ⇌ H2O + (2E)-Hexenoyl-[acp]  (cytosol)
   Genes: CP102262_1_1305 or CP102262_1_558 or CP102262_1_865
   KEGG R04954; MetaNetX MNXR94887

10. Hexanoyl-[acyl-carrier protein]:malonyl-CoA C-acyltransferase(decarboxylating, oxoacyl- and enoyl-reducing) (rxn05326_c0), EC 2.3.1.85, 2.3.1.86
   H+ + NADH + (2E)-Hexenoyl-[acp] → NAD + Hexanoyl-ACP  (cytosol)
   Genes: CP102262_1_558 or CP102262_1_865
   KEGG R04955; MetaNetX MNXR109246

11. hexanoyl-[acyl-carrier protein]:malonyl-[acyl-carrier-protein] C-acyltransferase (decarboxylating) (rxn05350_c0), EC 2.3.1.85, 2.3.1.86
   H+ + Hexanoyl-ACP + Malonyl-acyl-carrierprotein- → CO2 + 3-oxooctanoyl-acp + ACP  (cytosol)
   Genes: CP102262_1_1100 or CP102262_1_558 or CP102262_1_775 or CP102262_1_865
   KEGG R04957; MetaNetX MNXR109248

12. (3R)-3-Hydroxyoctanoyl-[acyl-carrier-protein]:NADP+ oxidoreductase (rxn05341_c0), EC 2.3.1.85, 2.3.1.86
   NADP + (R)-3-Hydroxyoctanoyl-[acyl-carrier protein] ⇌ H+ + NADPH + 3-oxooctanoyl-acp  (cytosol)
   Genes: CP102262_1_289 or CP102262_1_558 or CP102262_1_865
   KEGG R04536; MetaNetX MNXR94953

13. (3R)-3-Hydroxypalmitoyl-[acyl-carrier-protein] hydro-lyase (rxn05332_c0), EC 2.3.1.85, 2.3.1.86
   R-3-hydroxypalmitoyl-acyl-carrierprotein- ⇌ H2O + (2E)-Hexadecenoyl-[acp]  (cytosol)
   Genes: CP102262_1_1305 or CP102262_1_558 or CP102262_1_865
   KEGG R04544; MetaNetX MNXR94881

14. Hexadecanoyl-[acyl-carrier protein]:malonyl-CoA C-acyltransferase(decarboxylating, oxoacyl- and enoyl-reducing) (rxn05328_c0), EC 2.3.1.85, 2.3.1.86
   H+ + NADH + (2E)-Hexadecenoyl-[acp] → NAD + hexadecanoyl-acp  (cytosol)
   Genes: CP102262_1_558 or CP102262_1_865
   KEGG R04969; MetaNetX MNXR109258

15. trans hexadecenoyl-[acp] reductase (rxn08392_c0), EC 1.3.1.9
   H+ + NADH + (2E)-Hexadecenoyl-[acp] → NAD + Palmitoyl-ACP  (cytosol)

16. 3-oxoacyl-[acyl-carrier-protein] synthase (n-C18:0) (rxn08001_c0), EC 2.3.1.179, 2.3.1.41
   H+ + Malonyl-acyl-carrierprotein- + Palmitoyl-ACP → CO2 + ACP + 3-Oxooctadecanoyl-[acyl-carrier protein]  (cytosol)
   Genes: CP102262_1_775

17. 3-oxoacyl-[acyl-carrier-protein] reductase (n-C18:0) (rxn07992_c0), EC 1.1.1.100
   H+ + NADPH + 3-Oxooctadecanoyl-[acyl-carrier protein] ⇌ NADP + R-3-Hydroxyoctadecanoyl-acyl-carrierprotein-  (cytosol)
   Genes: CP102262_1_289

18. 3-hydroxyacyl-[acyl-carrier-protein] dehydratase (n-C18:0) (rxn07979_c0), EC 4.2.1.59
   R-3-Hydroxyoctadecanoyl-acyl-carrierprotein- → H2O + trans-octadec-2-enoyl-[acyl-carrier protein]  (cytosol)
   Genes: CP102262_1_1305
   KEGG R07764; MetaNetX MNXR94883

19. (3R)-3-Hydroxybutanoyl-[acyl-carrier-protein] hydro-lyase (rxn05334_c0), EC 2.3.1.85, 2.3.1.86
   (R)-3-Hydroxyoctanoyl-[acyl-carrier protein] → H2O + (2E)-Octenoyl-[acp]  (cytosol)
   Genes: CP102262_1_1305 or CP102262_1_558 or CP102262_1_865
   KEGG R04537; MetaNetX MNXR94888

20. Octanoyl-[acyl-carrier protein]:malonyl-CoA C-acyltransferase(decarboxylating, oxoacyl- and enoyl-reducing) (rxn05325_c0), EC 2.3.1.85, 2.3.1.86
   H+ + NADH + (2E)-Octenoyl-[acp] → NAD + Octanoyl-ACP  (cytosol)
   Genes: CP102262_1_558 or CP102262_1_865
   KEGG R04958; MetaNetX MNXR109249

21. Octanoyl-[acyl-carrier protein]:malonyl-[acyl-carrier-protein] C-acyltransferase (decarboxylating) (rxn05343_c0), EC 2.3.1.85, 2.3.1.86
   H+ + Octanoyl-ACP + Malonyl-acyl-carrierprotein- → CO2 + 3-oxodecanoyl-acp + ACP  (cytosol)
   Genes: CP102262_1_1100 or CP102262_1_558 or CP102262_1_775 or CP102262_1_865
   KEGG R04960; MetaNetX MNXR109251

22. (3R)-3-Hydroxydecanoyl-[acyl-carrier-protein]:NADP+ oxidoreductase (rxn05338_c0), EC 2.3.1.85, 2.3.1.86
   H+ + NADPH + 3-oxodecanoyl-acp → NADP + (R)-3-Hydroxydecanoyl-[acyl-carrier protein]  (cytosol)
   Genes: CP102262_1_289 or CP102262_1_558 or CP102262_1_865
   KEGG R04534; MetaNetX MNXR94941

23. (3R)-3-Hydroxybutanoyl-[acyl-carrier-protein] hydro-lyase (rxn05333_c0), EC 2.3.1.85, 2.3.1.86
   (R)-3-Hydroxydecanoyl-[acyl-carrier protein] ⇌ H2O + (2E)-Decenoyl-[acp]  (cytosol)
   Genes: CP102262_1_1305 or CP102262_1_558 or CP102262_1_865
   KEGG R04535; MetaNetX MNXR94876

24. Decanoyl-[acyl-carrier protein]:malonyl-CoA C-acyltransferase(decarboxylating, oxoacyl- and enoyl-reducing) (rxn05327_c0), EC 2.3.1.85, 2.3.1.86
   H+ + NADH + (2E)-Decenoyl-[acp] → NAD + Decanoyl-ACP  (cytosol)
   Genes: CP102262_1_558 or CP102262_1_865
   KEGG R04961; MetaNetX MNXR109252

25. Decanoyl-[acyl-carrier protein]:malonyl-[acyl-carrier-protein] C-acyltransferase (decarboxylating) (rxn05348_c0), EC 2.3.1.85, 2.3.1.86
   H+ + Decanoyl-ACP + Malonyl-acyl-carrierprotein- → CO2 + 3-oxododecanoyl-acp + ACP  (cytosol)
   Genes: CP102262_1_1100 or CP102262_1_558 or CP102262_1_775 or CP102262_1_865
   KEGG R04963; MetaNetX MNXR109254

26. (3R)-3-Hydroxydodecanoyl-[acyl-carrier-protein]:NADP+ oxidoreductase (rxn05340_c0), EC 2.3.1.85, 2.3.1.86
   NADP + D-3-Hydroxydodecanoyl-[acp] ⇌ H+ + NADPH + 3-oxododecanoyl-acp  (cytosol)
   Genes: CP102262_1_289 or CP102262_1_558 or CP102262_1_865
   KEGG R04964; MetaNetX MNXR94942

27. (3R)-3-Hydroxypalmitoyl-[acyl-carrier-protein] hydro-lyase (rxn05335_c0), EC 2.3.1.85, 2.3.1.86
   HMA ⇌ H2O + (2E)-Tetradecenoyl-[acp]  (cytosol)
   Genes: CP102262_1_1305 or CP102262_1_558 or CP102262_1_865
   KEGG R04568; MetaNetX MNXR94879

28. Tetradecanoyl-[acyl-carrier protein]:malonyl-CoA C-acyltransferase(decarboxylating, oxoacyl- and enoyl-reducing) (rxn05323_c0), EC 2.3.1.85, 2.3.1.86
   H+ + NADH + (2E)-Tetradecenoyl-[acp] → NAD + Myristoyl-ACP  (cytosol)
   Genes: CP102262_1_558 or CP102262_1_865
   KEGG R04966; MetaNetX MNXR109255

29. Tetradecanoyl-[acyl-carrier protein]:malonyl-[acyl-carrier-protein] C-acyltransferase (decarboxylating) (rxn05344_c0), EC 2.3.1.85, 2.3.1.86
   H+ + Myristoyl-ACP + Malonyl-acyl-carrierprotein- → CO2 + 3-oxohexadecanoyl-acp + ACP  (cytosol)
   Genes: CP102262_1_1100 or CP102262_1_558 or CP102262_1_775 or CP102262_1_865
   KEGG R04968; MetaNetX MNXR109257

30. (3R)-3-Hydroxypalmitoyl-[acyl-carrier-protein]:NADP+ oxidoreductase (rxn05336_c0), EC 2.3.1.85, 2.3.1.86
   NADP + R-3-hydroxypalmitoyl-acyl-carrierprotein- ⇌ H+ + NADPH + 3-oxohexadecanoyl-acp  (cytosol)
   Genes: CP102262_1_289 or CP102262_1_558 or CP102262_1_865
   KEGG R04543; MetaNetX MNXR94946

31. (3R)-3-Hydroxybutanoyl-[acyl-carrier protein]:NADP+ oxidoreductase (rxn05339_c0), EC 2.3.1.85, 2.3.1.86
   NADP + (R)-3-Hydroxybutanoyl-[acyl-carrier protein] ⇌ H+ + NADPH + Acetoacetyl-ACP  (cytosol)
   Genes: CP102262_1_289 or CP102262_1_558 or CP102262_1_865
   KEGG R04533; MetaNetX MNXR94951

32. Acyl-[acyl-carrier-protein]:malonyl-[acyl-carrier-protein] C-acyltransferase (decarboxylating) (rxn05347_c0), EC 2.3.1.85, 2.3.1.86
   H+ + Malonyl-acyl-carrierprotein- + Acetyl-ACP → CO2 + Acetoacetyl-ACP + ACP  (cytosol)
   Genes: CP102262_1_1100 or CP102262_1_558 or CP102262_1_775 or CP102262_1_865
   KEGG R04355; MetaNetX MNXR100912

33. 4-methyl-3-oxo-hexanoyl-ACP:NADP+ oxidoreductase (rxn05360_c0), EC 1.1.1.100
   H+ + NADPH + 4-methyl-3-oxo-hexanoyl-ACP ⇌ NADP + 4-methyl-3-hydroxy-hexanoyl-ACP  (cytosol)
   Genes: CP102262_1_289

34. 6-methyl-3-oxo-octanoyl-ACP:NADP+ oxidoreductase (rxn05364_c0), EC 1.1.1.100
   H+ + NADPH + 6-methyl-3-oxo-octanoyl-ACP ⇌ NADP + 6-methyl-3-hydroxy-octanoyl-ACP  (cytosol)
   Genes: CP102262_1_289

35. 8-methyl-3-oxo-decanoyl-ACP:NADP+ oxidoreductase (rxn05368_c0), EC 1.1.1.100
   H+ + NADPH + 8-methyl-3-oxo-decanoyl-ACP ⇌ NADP + 8-methyl-3-hydroxy-decanoyl-ACP  (cytosol)
   Genes: CP102262_1_289

36. 10-methyl-3-oxo-dodecanoyl-ACP:NADP+ oxidoreductase (rxn05372_c0), EC 1.1.1.100
   H+ + NADPH + 10-methyl-3-oxo-dodecanoyl-ACP ⇌ NADP + 10-methyl-3-hydroxy-dodecanoyl-ACP  (cytosol)
   Genes: CP102262_1_289

37. 12-methyl-3-oxo-tetra-decanoyl-ACP:NADP+ oxidoreductase (rxn05376_c0), EC 1.1.1.100
   H+ + NADPH + 12-methyl-3-oxo-tetra-decanoyl-ACP ⇌ NADP + 12-methyl-3-hydroxy-tetra-decanoyl-ACP  (cytosol)
   Genes: CP102262_1_289

38. 14-methyl-3-oxo-hexa-decanoyl-ACP:NADP+ oxidoreductase (rxn05380_c0), EC 1.1.1.100
   H+ + NADPH + 14-methyl-3-oxo-hexa-decanoyl-ACP ⇌ NADP + 14-methyl-3-hydroxy-hexa-decanoyl-ACP  (cytosol)
   Genes: CP102262_1_289

39. 5-methyl-3-oxo-hexanoyl-ACP:NADP+ oxidoreductase (rxn05385_c0), EC 1.1.1.100
   H+ + NADPH + 5-methyl-3-oxo-hexanoyl-ACP ⇌ NADP + 5-methyl-3-hydroxy-hexanoyl-ACP  (cytosol)
   Genes: CP102262_1_289

40. 7-methyl-3-oxo-octanoyl-ACP:NADP+ oxidoreductase (rxn05389_c0), EC 1.1.1.100
   H+ + NADPH + 7-methyl-3-oxo-octanoyl-ACP ⇌ NADP + 7-methyl-3-hydroxy-octanoyl-ACP  (cytosol)
   Genes: CP102262_1_289

41. 9-methyl-3-oxo-decanoyl-ACP:NADP+ oxidoreductase (rxn05393_c0), EC 1.1.1.100
   H+ + NADPH + 9-methyl-3-oxo-decanoyl-ACP ⇌ NADP + 9-methyl-3-hydroxy-decanoyl-ACP  (cytosol)
   Genes: CP102262_1_289

42. 11-methyl-3-oxo-dodecanoyl-ACP:NADP+ oxidoreductase (rxn05397_c0), EC 1.1.1.100
   H+ + NADPH + 11-methyl-3-oxo-dodecanoyl-ACP ⇌ NADP + 11-methyl-3-hydroxy-dodecanoyl-ACP  (cytosol)
   Genes: CP102262_1_289

43. 13-methyl-3-oxo-tetra-decanoyl-ACP:NADP+ oxidoreductase (rxn05401_c0), EC 1.1.1.100
   H+ + NADPH + 13-methyl-3-oxo-tetra-decanoyl-ACP ⇌ NADP + 13-methyl-3-hydroxy-tetra-decanoyl-ACP  (cytosol)
   Genes: CP102262_1_289

44. 15-methyl-3-oxo-hexa-decanoyl-ACP:NADP+ oxidoreductase (rxn05405_c0), EC 1.1.1.100
   H+ + NADPH + 15-methyl-3-oxo-hexa-decanoyl-ACP ⇌ NADP + 15-methyl-3-hydroxy-hexa-decanoyl-ACP  (cytosol)
   Genes: CP102262_1_289

45. 4-methyl-3-oxo-pentanoyl-ACP:NADP+ oxidoreductase (rxn05410_c0), EC 1.1.1.100
   H+ + NADPH + 4-methyl-3-oxo-pentanoyl-ACP ⇌ NADP + 4-methyl-3-hydroxy-pentanoyl-ACP  (cytosol)
   Genes: CP102262_1_289

46. 6-methyl-3-oxo-heptanoyl-ACP:NADP+ oxidoreductase (rxn05414_c0), EC 1.1.1.100
   H+ + NADPH + 6-methyl-3-oxo-heptanoyl-ACP ⇌ NADP + 6-methyl-3-hydroxy-heptanoyl-ACP  (cytosol)
   Genes: CP102262_1_289

47. 8-methyl-3-oxo-nonanoyl-ACP:NADP+ oxidoreductase (rxn05418_c0), EC 1.1.1.100
   H+ + NADPH + 8-methyl-3-oxo-nonanoyl-ACP ⇌ NADP + 8-methyl-3-hydroxy-nonanoyl-ACP  (cytosol)
   Genes: CP102262_1_289

48. 10-methyl-3-oxo-undecanoyl-ACP:NADP+ oxidoreductase (rxn05422_c0), EC 1.1.1.100
   H+ + NADPH + 10-methyl-3-oxo-undecanoyl-ACP ⇌ NADP + 10-methyl-3-hydroxy-undecanoyl-ACP  (cytosol)
   Genes: CP102262_1_289

49. 12-methyl-3-oxo-tridecanoyl-ACP:NADP+ oxidoreductase (rxn05426_c0), EC 1.1.1.100
   H+ + NADPH + 12-methyl-3-oxo-tridecanoyl-ACP ⇌ NADP + 12-methyl-3-hydroxy-tridecanoyl-ACP  (cytosol)
   Genes: CP102262_1_289

50. 14-methyl-3-oxo-pentadecanoyl-ACP:NADP+ oxidoreductase (rxn05430_c0), EC 1.1.1.100
   H+ + NADPH + 14-methyl-3-oxo-pentadecanoyl-ACP ⇌ NADP + 14-methyl-3-hydroxy-pentadecanoyl-ACP  (cytosol)
   Genes: CP102262_1_289

51. 3-Hydroxyoctodecanoyl-ACP:NADP+ oxidoreductase (rxn05461_c0), EC 1.1.1.100
   H+ + NADPH + 3-Oxooctodecanoyl-ACP ⇌ NADP + 3-Hydroxyoctodecanoyl-ACP  (cytosol)
   Genes: CP102262_1_289

52. acyl-[acyl-carrier-protein]:NAD+ oxidoreductase (rxn05994_c0), EC 1.3.1.9
   H+ + NADH + trans-2,3-Dehydroacyl-[acyl-carrier protein] → NAD + Acyl-[acyl-carrier protein]  (cytosol)
   KEGG R01403; MetaNetX MNXR106970

53. (3R)-3-Hydroxypalmitoyl-[acyl-carrier protein] hydro-lyase (rxn06698_c0), EC 4.2.1.59
   R-3-hydroxypalmitoyl-acyl-carrierprotein- ⇌ H2O + 2-Hexadecenoyl-[acyl-carrier protein]  (cytosol)
   Genes: CP102262_1_1305

54. rxn07579 (rxn07579_c0), EC 1.3.1.9
   H+ + NADH + (2E)-Octadecenoyl-[acp] → NAD + Stearoyl-[acyl-carrier protein]  (cytosol)
   KEGG R07765; MetaNetX MNXR111353

55. 3-oxoacyl-[acyl-carrier-protein] synthase (n-C12:1) (rxn07997_c0), EC 2.3.1.179, 2.3.1.41
   H+ + Malonyl-acyl-carrierprotein- + cis-dec-3-enoyl-[acyl-carrier protein] → CO2 + ACP + 3-oxo-cis-dodec-5-enoyl-[acyl-carrier protein]  (cytosol)
   Genes: CP102262_1_775

56. 3-oxoacyl-[acyl-carrier-protein] reductase (n-C12:1) (rxn07987_c0), EC 1.1.1.100
   H+ + NADPH + 3-oxo-cis-dodec-5-enoyl-[acyl-carrier protein] ⇌ NADP + (R)-3-hydroxy-cis-dodec-5-enoyl-[acyl-carrier protein]  (cytosol)
   Genes: CP102262_1_289

57. 3-hydroxyacyl-[acyl-carrier-protein] dehydratase (n-C12:1) (rxn07976_c0), EC 4.2.1.59
   (R)-3-hydroxy-cis-dodec-5-enoyl-[acyl-carrier protein] → H2O + trans-3-cis-5-dodecenoyl-[acyl-carrier protein]  (cytosol)
   Genes: CP102262_1_1305

58. enoyl-[acyl-carrier-protein] reductase (NADH) (n-C12:1) (rxn08386_c0), EC 1.3.1.9
   H+ + NADH + trans-3-cis-5-dodecenoyl-[acyl-carrier protein] ⇌ NAD + cis-dodec-5-enoyl-[acyl-carrier protein]  (cytosol)

59. 3-oxoacyl-[acyl-carrier-protein] synthase (n-C14:1) (rxn07998_c0), EC 2.3.1.179, 2.3.1.41
   H+ + Malonyl-acyl-carrierprotein- + cis-dodec-5-enoyl-[acyl-carrier protein] → CO2 + ACP + 3-oxo-cis-myristol-7-eoyl-[acyl-carrier protein]  (cytosol)
   Genes: CP102262_1_775

60. 3-oxoacyl-[acyl-carrier-protein] reductase (n-C14:1) (rxn07989_c0), EC 1.1.1.100
   H+ + NADPH + 3-oxo-cis-myristol-7-eoyl-[acyl-carrier protein] ⇌ NADP + (R)-3-hydroxy-cis-myristol-7-eoyl-[acyl-carrier protein]  (cytosol)
   Genes: CP102262_1_289

61. 3-hydroxyacyl-[acyl-carrier-protein] dehydratase (n-C14:1) (rxn07977_c0), EC 4.2.1.59
   (R)-3-hydroxy-cis-myristol-7-eoyl-[acyl-carrier protein] → H2O + trans-3-cis-7-myristoleoyl-[acyl-carrier protein]  (cytosol)
   Genes: CP102262_1_1305

62. enoyl-[acyl-carrier-protein] reductase (NADH) (n-C14:1) (rxn08390_c0), EC 1.3.1.9
   H+ + NADH + trans-3-cis-7-myristoleoyl-[acyl-carrier protein] ⇌ NAD + Tetradecenoyl-ACP  (cytosol)

63. 3-oxoacyl-[acyl-carrier-protein] synthase (n-C16:1) (rxn08000_c0), EC 2.3.1.179, 2.3.1.41
   H+ + Malonyl-acyl-carrierprotein- + Tetradecenoyl-ACP → CO2 + ACP + 3-oxo-cis-palm-9-eoyl-[acyl-carrier protein]  (cytosol)
   Genes: CP102262_1_775

64. 3-oxoacyl-[acyl-carrier-protein] reductase (n-C16:1) (rxn07991_c0), EC 1.1.1.100
   H+ + NADPH + 3-oxo-cis-palm-9-eoyl-[acyl-carrier protein] ⇌ NADP + (R)-3-hydroxy-cis-palm-9-eoyl-[acyl-carrier protein]  (cytosol)
   Genes: CP102262_1_289

65. 3-hydroxyacyl-[acyl-carrier-protein] dehydratase (n-C16:1) (rxn07978_c0), EC 4.2.1.59
   (R)-3-hydroxy-cis-palm-9-eoyl-[acyl-carrier protein] → H2O + trans-3-cis-9-palmitoleoyl-[acyl-carrier protein]  (cytosol)
   Genes: CP102262_1_1305

66. enoyl-[acyl-carrier-protein] reductase (NADH) (n-C16:1) (rxn08394_c0), EC 1.3.1.9
   H+ + NADH + trans-3-cis-9-palmitoleoyl-[acyl-carrier protein] ⇌ NAD + Hexadecenoyl-ACP  (cytosol)

67. 3-oxoacyl-[acyl-carrier-protein] synthase (n-C18:1) (rxn08002_c0), EC 2.3.1.179, 2.3.1.41
   H+ + Malonyl-acyl-carrierprotein- + Hexadecenoyl-ACP → CO2 + ACP + 3-oxo-cis-vacc-11-enoyl-[acyl-carrier protein]  (cytosol)
   Genes: CP102262_1_775

68. 3-oxoacyl-[acyl-carrier-protein] reductase (n-C18:1) (rxn07993_c0), EC 1.1.1.100
   H+ + NADPH + 3-oxo-cis-vacc-11-enoyl-[acyl-carrier protein] ⇌ NADP + (R)-3-hydroxy-cis-vacc-11-enoyl-[acyl-carrier protein]  (cytosol)
   Genes: CP102262_1_289

69. 3-hydroxyacyl-[acyl-carrier-protein] dehydratase (n-C18:1) (rxn07980_c0), EC 4.2.1.59
   (R)-3-hydroxy-cis-vacc-11-enoyl-[acyl-carrier protein] → H2O + trans-3-cis-11-vacceoyl-[acyl-carrier protein]  (cytosol)
   Genes: CP102262_1_1305

70. enoyl-[acyl-carrier-protein] reductase (NADH) (n-C18:1) (rxn08398_c0), EC 1.3.1.9
   H+ + NADH + trans-3-cis-11-vacceoyl-[acyl-carrier protein] ⇌ NAD + Octadecenoyl-ACP  (cytosol)

71. b-ketoacyl synthetase (Iso-C14:0) (rxn13667_c0), EC 2.3.1.179, 2.3.1.41
   12 H+ + 8 NADPH + 4 Malonyl-acyl-carrierprotein- + Iso-C6:0 ACP → 4 CO2 + 4 H2O + 8 NADP + 4 ACP + Iso-C14:0 ACP  (cytosol)
   Genes: CP102262_1_775

72. b-ketoacyl synthetase (Iso-C15:0) (rxn13668_c0), EC 2.3.1.179, 2.3.1.41
   12 H+ + 8 NADPH + 4 Malonyl-acyl-carrierprotein- + Iso-C7:0 ACP → 4 CO2 + 4 H2O + 8 NADP + 4 ACP + iso-C15:0 ACP  (cytosol)
   Genes: CP102262_1_775

73. b-ketoacyl synthetase (C15:0) (rxn13669_c0), EC 2.3.1.179, 2.3.1.41
   15 H+ + 10 NADPH + 5 Malonyl-acyl-carrierprotein- + Fatty Acid (n-C5:0 ACP) → 5 CO2 + 5 H2O + 10 NADP + 5 ACP + pentadecanoyl-ACP (n-C15:0ACP)  (cytosol)
   Genes: CP102262_1_775

74. b-ketoacyl synthetase (Iso-C16:0) (rxn13671_c0), EC 2.3.1.179, 2.3.1.41
   15 H+ + 10 NADPH + 5 Malonyl-acyl-carrierprotein- + Iso-C6:0 ACP → 5 CO2 + 5 H2O + 10 NADP + 5 ACP + Iso-C16:0 ACP  (cytosol)
   Genes: CP102262_1_775

75. b-ketoacyl synthetase (C17:0) (rxn13673_c0), EC 2.3.1.179, 2.3.1.41
   18 H+ + 12 NADPH + 6 Malonyl-acyl-carrierprotein- + Fatty Acid (n-C5:0 ACP) → 6 CO2 + 6 H2O + 12 NADP + 6 ACP + heptadecanoyl-ACP (n-C17:0ACP)  (cytosol)
   Genes: CP102262_1_775

Genes: CP102262_1_558, CP102262_1_865, CP102262_1_1305, CP102262_1_289, CP102262_1_1100, CP102262_1_775